One subsystem of EMBL GEMs Citrobacter freundii CFNIH1, a genome-scale metabolic model of Citrobacter freundii CFNIH1: 10 reactions and 11 genes.
The model file names no subsystems; reactions are grouped by the subsystem or pathway that their identifiers have in BiGG, VMH, KEGG or MetaCyc, so a group may be only a fragment of its pathway.

1. Folate reductase, EC 1.5.1.3
   NADPH + Folate → 7,8-Dihydrofolate + NADP+  (cytosol)
   Genes: WP_001348218.1

2. Glycolaldehyde dehydrogenase, EC 1.2.1.21
   Glycolaldehyde + H2O + NAD+ → Glycolate + 2 H+ + NADH  (cytosol)
   Genes: WP_038640802.1

3. Aminomethyltransferase, EC 2.1.2.10
   5-Formyltetrahydrofolate + H+ → H2O + 5,10-Methenyltetrahydrofolate  (cytosol)
   Genes: WP_038633522.1

4. Methenyltetrahydrofolate cyclohydrolase, EC 3.5.4.9
   H2O + 5,10-Methenyltetrahydrofolate ⇌ 10-Formyltetrahydrofolate + H+  (cytosol)
   Genes: folD [WP_003021887_1]

5. Formyltetrahydrofolate deformylase, EC 3.5.1.10
   10-Formyltetrahydrofolate + H2O → Formate + H+ + 5,6,7,8-Tetrahydrofolate  (cytosol)
   Genes: WP_006684274.1

6. Glycine Cleavage System, EC 2.1.2.10
   Glycine + NAD+ + 5,6,7,8-Tetrahydrofolate → CO2 + 5,10-Methylenetetrahydrofolate + NADH + Ammonium  (cytosol)
   Genes: lpdA [WP_003018686_1] and WP_006686886.1 and WP_038633504.1 and WP_038633507.1

7. Methylenetetrahydrofolate dehydrogenase (NADP), EC 1.5.1.5
   5,10-Methylenetetrahydrofolate + NADP+ ⇌ 5,10-Methenyltetrahydrofolate + NADPH  (cytosol)
   Genes: folD [WP_003021887_1]

8. Tetrahydrofolate aminomethyltransferase, EC 2.1.2.10
   H2O + 5,10-Methenyltetrahydrofolate → 5-Formyltetrahydrofolate + H+  (cytosol)
   Genes: WP_032939458.1

9. 5,10-methylenetetrahydrofolate reductase (NADH), EC 1.5.1.20
   2 H+ + 5,10-Methylenetetrahydrofolate + NADH → 5-Methyltetrahydrofolate + NAD+  (cytosol)
   Genes: WP_038636049.1

10. 5,10-methylenetetrahydrofolate reductase (NADH), EC 1.5.1.20
   H+ + 5,10-Methylenetetrahydrofolate + NADH → 5-Methyltetrahydrofolate + NAD+  (cytosol)
   Genes: WP_038636049.1

Subsystem: Folate Metabolism